AGORA2 Helicobacter pylori Hp H 43: NAD metabolism
Organism: Helicobacter pylori Hp H 43
15 reactions and 12 genes.
Reactions are grouped by the subsystem they have in other AGORA2 strains.

reaction | equation | compartment | EC | gene rule | PMID
ASPO5: L-aspartate oxidase | L-aspartate + Fumarate → proton + Iminoaspartate + Succinate | cytoplasm | 1.4.3.16 | - | -
QULNS: quinolinate synthase | Dihydroxyacetone phosphate + Iminoaspartate → 2 Water + hydrogenphosphate + quinolinate(2-) | cytoplasm | 4.1.99.- | 992048.3.1313.peg | -
NNDPR: Nicotinate-Nucleotide Diphosphorylase (Carboxylating) | 2 proton + 5-Phospho-alpha-D-ribose 1-diphosphate + quinolinate(2-) → Carbon dioxide + Nicotinate D-ribonucleotide + Diphosphate | cytoplasm | 2.4.2.19 | 992048.3.1312.peg | -
NNATr: Nicotinate-Nucleotide Adenylyltransferase | ATP + proton + Nicotinate D-ribonucleotide → Deamino-NAD+ + Diphosphate | cytoplasm | 2.7.7.1, 2.7.7.18 | 992048.3.208.peg | -
NADS1: NAD synthase (nh3) | ATP + Deamino-NAD+ + Ammonium → AMP + proton + Nicotinamide adenine dinucleotide + Diphosphate | cytoplasm | 6.3.1.5, 6.3.5.1 | 992048.3.1122.peg | -
r0584: Deamino-NAD+ Nucleotidohydrolase | Deamino-NAD+ + Water ⇌ AMP + 2 proton + Nicotinate D-ribonucleotide | cytoplasm | 3.6.1.9 | WP_000708963.1 | -
NNDMBRT: Nicotinate-nucleotide dimethylbenzimidazole phosphoribosyltransferase | 5,6-Dimethylbenzimidazole + Nicotinate D-ribonucleotide → N1-(5-Phospho-alpha-D-ribosyl)-5,6-dimethylbenzimidazole + proton + Nicotinate | cytoplasm | 2.4.2.21 | - | -
NAPRT: NAPRTase | proton + Nicotinate + 5-Phospho-alpha-D-ribose 1-diphosphate → Nicotinate D-ribonucleotide + Diphosphate | cytoplasm | 2.4.2.11 | WP_000559475.1 | -
NP1_r: nucleotide phosphatase | proton + Nicotinate + alpha-D-Ribose 1-phosphate ⇌ Nicotinate D-ribonucleoside + hydrogenphosphate | cytoplasm | 2.4.2.1 | AYS17_RS01835 or WP_000187741.1 or WP_000725451.1 | -
NADDP: NAD diphosphatase | Water + Nicotinamide adenine dinucleotide → AMP + 2 proton + NMN | cytoplasm | 3.6.1.22, 3.6.1.9 | WP_000708963.1 | -
NMNAT: nicotinamide-nucleotide adenylyltransferase | ATP + proton + NMN → Nicotinamide adenine dinucleotide + Diphosphate | cytoplasm | 2.7.7.1, 2.7.7.18 | AYS17_RS00990 | -
NMNPH: NMN phosphatase | ADP + proton + NMN → ATP + N-Ribosylnicotinamide | cytoplasm | 3.1.3.2 | AYS17_RS05630 | -
PNP: Purine-Nucleoside Phosphorylase | hydrogenphosphate + N-Ribosylnicotinamide ⇌ proton + Nicotinamide + alpha-D-Ribose 1-phosphate | cytoplasm | 2.4.2.-, 2.4.2.1 | AYS17_RS01835 or WP_000725451.1 or WP_000187741.1 | -
NADK: NAD Kinase | ATP + Nicotinamide adenine dinucleotide → ADP + proton + Nicotinamide adenine dinucleotide phosphate | cytoplasm | 2.7.1.23 | AYS17_RS07255 | -
NADK2: NAD kinase (dTTP) | dTTP + Nicotinamide adenine dinucleotide → dTDP + proton + Nicotinamide adenine dinucleotide phosphate | cytoplasm | 2.7.1.23 | AYS17_RS07255 | -